A KEGG organism pathway
Organism: Pseudomonas sp. JY-Q (Prokaryotes > Bacteria > other Gammaproteobacteria > Pseudomonas)
Derived from the reference map by orthology, which does not show that the pathway is active here.

## Reaction sequence 1
(1) Betaine => N,N-Dimethylglycine. Betaine + NADH + H+ + Oxygen <=> N,N-Dimethylglycine + NAD+ + Formaldehyde + H2O (R13016, EC 1.14.13.251). Catalysed by glycine betaine monooxygenase A: AA098_26015; glycine betaine monooxygenase B: AA098_26010.
(2) N,N-Dimethylglycine => Sarcosine. N,N-Dimethylglycine + 2 Oxidized ferredoxin + H2O <=> Sarcosine + Formaldehyde + 2 Reduced ferredoxin + 2 H+ (R13028, EC 1.5.7.3). Catalysed by N,N-dimethylglycine/sarcosine dehydrogenase: AA098_26035; N,N-dimethylglycine/sarcosine dehydrogenase ferredoxin subunit: AA098_26030; N,N-dimethylglycine/sarcosine catabolism electron transfer flavoprotein subunit alpha: AA098_26025; N,N-dimethylglycine/sarcosine catabolism electron transfer flavoprotein subunit beta: AA098_26020.
(3) Sarcosine => Glycine. Sarcosine + H2O + Oxygen <=> Glycine + Formaldehyde + Hydrogen peroxide (R00610, EC 1.5.3.1). Catalysed by sarcosine oxidase, subunit alpha: AA098_25965, AA098_17895; sarcosine oxidase, subunit beta: AA098_25975, AA098_17885; sarcosine oxidase, subunit delta: AA098_25970, AA098_17890; sarcosine oxidase, subunit gamma: AA098_25960, AA098_17900. Alternatively: Sarcosine + Tetrahydrofolate + Oxygen <=> Glycine + 5,10-Methylenetetrahydrofolate + Hydrogen peroxide (R12967, EC 1.5.3.24). Catalysed by sarcosine oxidase, subunit alpha: AA098_25965, AA098_17895; sarcosine oxidase, subunit beta: AA098_25975, AA098_17885; sarcosine oxidase, subunit delta: AA098_25970, AA098_17890; sarcosine oxidase, subunit gamma: AA098_25960, AA098_17900. Alternatively: Sarcosine + 2 Oxidized ferredoxin + H2O <=> Glycine + Formaldehyde + 2 Reduced ferredoxin + 2 H+ (R13029, EC 1.5.7.3). Catalysed by N,N-dimethylglycine/sarcosine dehydrogenase: AA098_26035; N,N-dimethylglycine/sarcosine dehydrogenase ferredoxin subunit: AA098_26030; N,N-dimethylglycine/sarcosine catabolism electron transfer flavoprotein subunit alpha: AA098_26025; N,N-dimethylglycine/sarcosine catabolism electron transfer flavoprotein subunit beta: AA098_26020.
(4) Glycine <=> L-Serine. 5,10-Methylenetetrahydrofolate + Glycine + H2O <=> Tetrahydrofolate + L-Serine (R00945, EC 2.1.2.1). Catalysed by glycine hydroxymethyltransferase: glyA (AA098_24090), glyA (AA098_25980).
(5) L-Serine => Pyruvate. L-Serine <=> Pyruvate + Ammonia (R00220, EC 4.3.1.17, 4.3.1.19). Catalysed by L-serine dehydratase: AA098_22495, AA098_26110, AA098_13675; threonine dehydratase: AA098_01230, AA098_13910, AA098_15525; L-serine/L-threonine ammonia-lyase: AA098_12740.

## Reaction sequence 2
(1) L-Aspartate => 4-Phospho-L-aspartate. ATP + L-Aspartate <=> ADP + 4-Phospho-L-aspartate (R00480, EC 2.7.2.4). Catalysed by aspartate kinase: AA098_20160.
(2) 4-Phospho-L-aspartate => L-Aspartate 4-semialdehyde. L-Aspartate 4-semialdehyde + Orthophosphate + NADP+ <=> 4-Phospho-L-aspartate + NADPH + H+ (R02291, EC 1.2.1.11). Catalysed by aspartate-semialdehyde dehydrogenase: AA098_08465.
(3) L-Aspartate 4-semialdehyde <=> L-Homoserine. L-Homoserine + NAD+ <=> L-Aspartate 4-semialdehyde + NADH + H+ (R01773, EC 1.1.1.3). Catalysed by homoserine dehydrogenase: AA098_05930. Alternatively: L-Homoserine + NADP+ <=> L-Aspartate 4-semialdehyde + NADPH + H+ (R01775, EC 1.1.1.3). Catalysed by homoserine dehydrogenase: AA098_05930.
(4) L-Homoserine => O-Phospho-L-homoserine. ATP + L-Homoserine <=> ADP + O-Phospho-L-homoserine (R01771, EC 2.7.1.39). Catalysed by homoserine kinase type II: AA098_27060.
(5) O-Phospho-L-homoserine => L-Threonine. O-Phospho-L-homoserine + H2O <=> L-Threonine + Orthophosphate (R01466, EC 4.2.3.1). Catalysed by threonine synthase: AA098_05935.

## Reaction sequence 3
(1) 3-Phospho-D-glycerate <=> 3-Phosphonooxypyruvate. 3-Phospho-D-glycerate + NAD+ <=> 3-Phosphonooxypyruvate + NADH + H+ (R01513, EC 1.1.1.95). Catalysed by D-3-phosphoglycerate dehydrogenase / 2-oxoglutarate reductase: AA098_01200, AA098_11325, AA098_14880.
(2) 3-Phosphonooxypyruvate <=> O-Phospho-L-serine. O-Phospho-L-serine + 2-Oxoglutarate <=> 3-Phosphonooxypyruvate + L-Glutamate (R04173, EC 2.6.1.52). Catalysed by phosphoserine aminotransferase: AA098_07485.
(3) O-Phospho-L-serine => L-Serine. O-Phospho-L-serine + H2O <=> L-Serine + Orthophosphate (R00582, EC 3.1.3.3). Catalysed by phosphoserine phosphatase: AA098_02435.

## Reaction sequence 4
(1) Choline => Betaine aldehyde. Choline + Acceptor <=> Betaine aldehyde + Reduced acceptor (R01025, EC 1.1.99.1). Catalysed by choline dehydrogenase: AA098_01660.
(2) Betaine aldehyde => Betaine. Betaine aldehyde + NAD+ + H2O <=> Betaine + NADH + 2 H+ (R02565, EC 1.2.1.8). Catalysed by betaine-aldehyde dehydrogenase: AA098_23890, AA098_01665. Alternatively: Betaine aldehyde + NADP+ + H2O <=> Betaine + NADPH + 2 H+ (R02566, EC 1.2.1.8). Catalysed by betaine-aldehyde dehydrogenase: AA098_23890, AA098_01665.

## Reaction sequence 5
(1) Glycine + Lipoylprotein <=> [Protein]-S8-aminomethyldihydrolipoyllysine + CO2 (R03425, EC 1.4.4.2). Catalysed by glycine cleavage system P protein (glycine dehydrogenase): AA098_22490, AA098_01015.
(2) [Protein]-S8-aminomethyldihydrolipoyllysine + Tetrahydrofolate <=> Dihydrolipoylprotein + 5,10-Methylenetetrahydrofolate + Ammonia (R04125, EC 2.1.2.10). Catalysed by glycine cleavage system T protein (aminomethyltransferase): gcvT (AA098_22500), AA098_01005.
(3) Dihydrolipoylprotein => Lipoylprotein. Dihydrolipoylprotein + NAD+ <=> Lipoylprotein + NADH + H+ (R03815, EC 1.8.1.4). Catalysed by dihydrolipoyl dehydrogenase: AA098_19185, AA098_20080, AA098_00150.
(4) From the substrate of step 2: Glycine + Tetrahydrofolate => Ammonia + 5,10-Methylenetetrahydrofolate. Glycine + Tetrahydrofolate + NAD+ <=> 5,10-Methylenetetrahydrofolate + Ammonia + CO2 + NADH + H+ (R01221, EC 1.4.1.27). Catalysed by glycine cleavage system P protein (glycine dehydrogenase): AA098_22490, AA098_01015; dihydrolipoyl dehydrogenase: AA098_19185, AA098_20080, AA098_00150; glycine cleavage system T protein (aminomethyltransferase): gcvT, AA098_01005; glycine cleavage system H protein: AA098_22485, AA098_01010.

## Further reactions
- L-Aspartate 4-semialdehyde => L-2,4-Diaminobutanoate. L-Glutamate + L-Aspartate 4-semialdehyde <=> 2-Oxoglutarate + L-2,4-Diaminobutanoate (R06977, EC 2.6.1.76). Catalysed by diaminobutyrate-2-oxoglutarate transaminase: AA098_19320.
- L-Cystathionine <=> L-Cysteine. L-Cystathionine + H2O <=> L-Cysteine + Ammonia + 2-Oxobutanoate (R01001, EC 4.4.1.1). Catalysed by cystathionine gamma-lyase: AA098_20770.
- L-Threonine <=> Glycine. L-Threonine <=> Glycine + Acetaldehyde (R00751, EC 4.1.2.48). Catalysed by threonine aldolase: AA098_25985.
- Aminoacetone => Methylglyoxal. Aminoacetone + H2O + Oxygen <=> Methylglyoxal + Ammonia + Hydrogen peroxide (R02529, EC 1.4.3.4). Catalysed by monoamine oxidase: AA098_02055.
- Creatine => Sarcosine. Creatine + H2O <=> Sarcosine + Urea (R01566, EC 3.5.3.3). Catalysed by creatinase: AA098_17040.
- Glycine <=> L-Allothreonine. L-Allothreonine <=> Glycine + Acetaldehyde (R06171, EC 4.1.2.48). Catalysed by threonine aldolase: AA098_25985.
- L-Allothreonine => L-2-Amino-3-oxobutanoic acid. L-Allothreonine + NADP+ <=> L-2-Amino-3-oxobutanoic acid + NADPH + H+ (R10851, EC 1.1.1.381). Catalysed by 3-hydroxy acid dehydrogenase / malonic semialdehyde reductase: AA098_24995.
- L-Threonine => 2-Oxobutanoate. L-Threonine <=> 2-Oxobutanoate + Ammonia (R00996, EC 4.3.1.19). Catalysed by threonine dehydratase: AA098_01230, AA098_13910, AA098_15525; L-serine/L-threonine ammonia-lyase: AA098_12740.
- L-Serine <=> D-Serine (R00589, EC 5.1.1.10). Catalysed by amino-acid racemase: AA098_17125.
- D-Serine <=> Pyruvate. D-Serine <=> Pyruvate + Ammonia (R00221, EC 4.3.1.18). Catalysed by D-serine dehydratase: AA098_16380.
- L-Serine => Phosphatidylserine. CDP-diacylglycerol + L-Serine <=> CMP + Phosphatidylserine (R01800, EC 2.7.8.8). Catalysed by CDP-diacylglycerol---serine O-phosphatidyltransferase: pssA (AA098_17025); CDP-diacylglycerol---serine O-phosphatidyltransferase: AA098_04480.
- L-Serine => L-Tryptophan. L-Serine + Indoleglycerol phosphate <=> L-Tryptophan + D-Glyceraldehyde 3-phosphate + H2O (R02722, EC 4.2.1.20). Catalysed by tryptophan synthase alpha chain: trpA (AA098_27275); tryptophan synthase beta chain: AA098_27270.
- D-Glycerate <=> Hydroxypyruvate. D-Glycerate + NAD+ <=> Hydroxypyruvate + NADH + H+ (R01388, EC 1.1.1.29, 1.1.1.81). Catalysed by glycerate dehydrogenase: AA098_23625, AA098_14935; glyoxylate/hydroxypyruvate/2-ketogluconate reductase: AA098_04900; glyoxylate/hydroxypyruvate reductase: AA098_17975.
- D-Glycerate <=> Hydroxypyruvate. D-Glycerate + NADP+ <=> Hydroxypyruvate + NADPH + H+ (R01392, EC 1.1.1.79, 1.1.1.81). Catalysed by glyoxylate/hydroxypyruvate/2-ketogluconate reductase: AA098_04900; glyoxylate/hydroxypyruvate reductase: AA098_17975.
- D-Glycerate => 2-Phospho-D-glycerate. D-Glycerate + ATP <=> 2-Phospho-D-glycerate + ADP (R08572, EC 2.7.1.165). Catalysed by glycerate 2-kinase: AA098_13845.
- 2-Phospho-D-glycerate <=> 3-Phospho-D-glycerate (R01518, EC 5.4.2.12). Catalysed by 2,3-bisphosphoglycerate-independent phosphoglycerate mutase: AA098_01700.

The pathway described above: Glycine, serine and threonine metabolism - Pseudomonas sp. JY-Q
KEGG pathway psjy00260
Class: Metabolism > Amino acid metabolism

## Modules complete in this genome
- Serine biosynthesis, glycerate-3P => serine (M00020)
- Threonine biosynthesis, aspartate => homoserine => threonine (M00018)
- Betaine biosynthesis, choline => betaine (M00555)
- Glycine cleavage system (M00621)
- Betaine degradation, bacteria, betaine => pyruvate (M00975)
